AGORA2 Enterococcus faecium E1321: Citric acid cycle
Organism: Enterococcus faecium E1321
5 reactions and 5 genes.

reaction | equation | compartment | EC | gene rule | PMID
Malate Dehydrogenase | L-malate + NAD+ <=> H+ + NADH + Oxaloacetate | cytosol | 1.1.1.299, 1.1.1.37 | 1138930.3.2027_38.peg or 1138930.3.372_38.peg | -
phosphoenolpyruvate carboxykinase | ATP + Oxaloacetate <=> ADP + CO2 + Phosphoenolpyruvate | cytosol | 4.1.1.49 | OM1_RS12465 | -
malic enzyme (NAD) | L-malate + NAD+ => CO2 + NADH + Pyruvate | cytosol | 1.1.1.38 | OM1_RS11565 | -
fumarate reductase | Fumarate + Ubiquinol-8 => Ubiquinone-8 + Succinate | cytosol | 1.3.99.1 | - | -
succinate dehydrogenase | FAD + Succinate <=> FADH2 + Fumarate | cytosol | 1.3.5.2 | OM1_RS11725 | -

Genes: 1138930.3.2027_38.peg, 1138930.3.372_38.peg, OM1_RS11565, OM1_RS12465, OM1_RS11725